Arginine and proline metabolism in Lactobacillus paracasei subsp paracasei Lpp17
Subsystem of AGORA2 Lactobacillus paracasei subsp paracasei Lpp17, a genome-scale metabolic model of Lactobacillus paracasei subsp paracasei Lpp17, version 2.01. It holds 13 reactions and 22 genes.
Reactions are grouped by the subsystem they have in other AGORA2 strains.

1. Adenosylmethionine Decarboxylase (ADMDC), EC 4.1.1.50
   S-Adenosyl-L-methionine + H+ → S-Adenosylmethioninamine + CO2  (cytoplasm)

2. L-Arginine:glycine amidinotransferase (ARGAMDTR)
   4-Aminobutanoate + L-arginine ⇌ 4-Guanidinobutanoate + Ornithine  (cytoplasm)
   Genes: WP_003568020.1 or LPP17_RS04565

3. ornithine cyclodeaminase (ORNCD), EC 4.3.1.12
   Ornithine → Ammonium + L-proline  (cytoplasm)
   Genes: 1256220.3.93.peg

4. L-ProlineNADP+ 5-oxidoreductase (P5CRyr), EC 1.5.1.2
   NADP+ + L-proline ⇌ 1-Pyrroline-5-carboxylate + 2 H+ + NADPH  (cytoplasm)
   Genes: WP_003566103.1 or LPP17_RS03945

5. L-ProlineNAD+ 5-Oxidoreductase (PRO1x), EC 1.5.1.2, 1.5.99.8
   NAD+ + L-proline → 1-Pyrroline-5-carboxylate + 2 H+ + NADH  (cytoplasm)
   Genes: LPP17_RS03945 or WP_003566103.1

6. ornithine transacetylase (ORNTAC), EC 2.3.1.35
   N(2)-acetyl-L-ornithine + L-glutamate ⇌ N-acetyl-L-glutamate(2-) + Ornithine  (cytoplasm)
   Genes: 1256220.3.2498_17.peg or 1256220.3.2909_17.peg

7. L-Erythro-4-Hydroxyglutamate:2-Oxoglutarate Aminotransferase (EHGLAT), EC 2.6.1.1
   2-Oxoglutarate + erythro-4-hydroxy-L-glutamate(1-) → 4-hydroxy-2-oxoglutarate(2-) + L-glutamate  (cytoplasm)
   Genes: LPP17_RS11340 or WP_003565617.1 or WP_003571143.1 or LPP17_RS07025

8. 2-dehydro-3-deoxy-phosphogluconate aldolase (DDPGA), EC 4.1.2.14
   4-hydroxy-2-oxoglutarate(2-) ⇌ glyoxylate + Pyruvate  (cytoplasm)
   Genes: ((LPP17_RS04610 or LPP17_RS0113935 or LPP17_RS0113940 or LPP17_RS01520) and (LPP17_RS04620 or LPP17_RS01520 or LPP17_RS0113940 or LPP17_RS0113935)) or LPP17_RS01520 or LPP17_RS04610 or LPP17_RS0113940 or LPP17_RS0113935

9. glutamate 5-kinase (GLU5K), EC 2.7.2.11
   ATP + L-glutamate → ADP + L-Glutamate 5-phosphate  (cytoplasm)
   Genes: 1256220.3.60.peg

10. Glutamate-5-semialdehyde dehydrogenase, reversible (G5SDr), EC 1.2.1.41
   L-Glutamate 5-phosphate + H+ + NADPH ⇌ L-Glutamate 5-semialdehyde + NADP+ + phosphate  (cytoplasm)
   Genes: 1256220.3.61.peg or 1256220.3.62.peg

11. gamma-glutamyl-gamma aminobutyric acid dehydrogenase (GGGABADr), EC 1.2.1.-
   gamma-glutamyl-gamma-butyraldehyde + H2O + NADP+ ⇌ gamma-glutamyl-gamma aminobutyric acid + 2 H+ + NADPH  (cytoplasm)
   Genes: WP_003562670.1 or LPP17_RS08645

12. Gamma-glutamyl-gamma aminobutyric acid dehydrogenase, NAD (GGGABARr), EC 1.2.1.-
   gamma-glutamyl-gamma-butyraldehyde + H2O + NAD+ ⇌ gamma-glutamyl-gamma aminobutyric acid + 2 H+ + NADH  (cytoplasm)
   Genes: WP_003562670.1 or LPP17_RS08645

13. methylthioadenosine nucleosidase (MTAN), EC 3.2.2.16
   5-Methylthioadenosine + H2O → 5-Methylthio-D-ribose + Adenine  (cytoplasm)
   Genes: LPP17_RS09535 and LPP17_RS09535

Genes: WP_003568020.1, LPP17_RS04565, LPP17_RS04610, LPP17_RS0113935, LPP17_RS0113940, LPP17_RS01520, LPP17_RS04620, LPP17_RS11340, WP_003565617.1, WP_003571143.1, LPP17_RS07025, 1256220.3.61.peg, 1256220.3.62.peg, WP_003562670.1, LPP17_RS08645, 1256220.3.60.peg, LPP17_RS09535, 1256220.3.93.peg, 1256220.3.2498_17.peg, 1256220.3.2909_17.peg, WP_003566103.1, LPP17_RS03945